One subsystem of 568813.3 (emmamglass/PATHGENN), a genome-scale metabolic model of Streptococcus suis SC84: 5 reactions and 8 genes.
The model file names no subsystems; reactions are grouped by the subsystem or pathway that their identifiers have in BiGG, VMH, KEGG or MetaCyc, so a group may be only a fragment of its pathway.
Gene identifiers with a prefix, such as str:Sterm_3061, appear to be sequence matches in KEGG and can belong to other species.

reaction | equation | compartment | EC | gene rule | PMID
Phosphoglycolate Phosphatase, Glyoxysomal | 2-Phosphoglycolate + H2O -> Glycolate + Phosphate | cytosol | 3.1.3.18 | str:Sterm_3061 or sage:EN72_04265 or ssb:SSUBM407_1400 | -
Formyltetrahydrofolate Hydrolase | H2O + 10-Formyltetrahydrofolate <-> Formate + H+ + Tetrahydrofolate | cytosol | 3.5.1.10 | hdl:HALDL1_14705 | -
Aminomethyltransferase | NAD + Glycine + Tetrahydrofolate <-> NADH + CO2 + NH3 + 5-10-Methylenetetrahydrofolate | cytosol | 1.4.4.2, 1.8.1.4, 2.1.2.10 | ssb:SSUBM407_1707 | -
CAT | 2 H2O2 -> 2 H2O + O2 | cytosol | 1.11.1.21, 1.11.1.6 | rsa:RSal33209_0845 | -
2-Keto-4-Hydroxyglutaric Aldolase | 4-Hydroxy-2-oxoglutarate <-> Glyoxalate + Pyruvate | cytosol | 4.1.3.16, 4.1.3.42 | ssb:SSUBM407_0728 or ssb:SSUBM407_0782 | -

Subsystem: Glyoxylate and dicarboxylate metabolism